AGORA2 Escherichia coli 89 0511: Fructose and mannose metabolism
Organism: Escherichia coli 89 0511
33 reactions and 58 genes.

1. Alditol:NADP+ 1-oxidoreductase (ADTLOR)
   Glycitol + Nicotinamide adenine dinucleotide phosphate <=> Aldose + proton + Nicotinamide adenine dinucleotide phosphate - reduced  (cytosol)
   Genes: WP_001186359.1

2. Alditol:NAD+ 1-oxidoreductase (ALDTLOR)
   Glycitol + Nicotinamide adenine dinucleotide <=> Aldose + proton + Nicotinamide adenine dinucleotide - reduced  (cytosol)
   Genes: WP_001186359.1

3. alpha-D-Glucose:NADP+ 1-oxidoreductase (AGOR)
   Nicotinamide adenine dinucleotide phosphate + D-glucitol <=> D-glucose + proton + Nicotinamide adenine dinucleotide phosphate - reduced  (cytosol)
   Genes: WP_001186359.1

4. xylose isomerase (XYLI2), EC 5.3.1.5
   D-glucose <=> D-Fructose  (cytosol)
   Genes: (BE19_RS04375 or WP_001149589.1) or (BE19_RS01845 or WP_000789986.1)

5. D-Fructose 2-phosphate phosphatase (DF2PP)
   beta-D-Fructose 2-phosphate + Water <=> D-Fructose + proton + hydrogenphosphate  (cytosol)
   Genes: WP_001302045.1

6. Hexokinase (D-Fructose:ATP) (HEX7), EC 2.7.1.1, 2.7.1.4
   ATP + D-Fructose => ADP + D-Fructose 6-phosphate + proton  (cytosol)

7. ADP:D-fructose-6-phosphate 1-phosphotransferase (ADP1P)
   ADP + D-Fructose 6-phosphate <=> AMP + D-Fructose 1,6-bisphosphate + proton  (cytosol)
   Genes: WP_000621641.1 or WP_001300603.1 or BE19_RS03305

8. mannitol-1-phosphate 5-dehydrogenase (M1PD), EC 1.1.1.17
   D-Mannitol 1-phosphate + Nicotinamide adenine dinucleotide <=> D-Fructose 6-phosphate + proton + Nicotinamide adenine dinucleotide - reduced  (cytosol)
   Genes: (WP_000645404.1 or WP_071525045.1 or BE19_RS04250) or (WP_000645404.1 or BE19_RS04250 or WP_071525045.1)

9. Mannose-6-Phosphate Isomerase (MAN6PI), EC 5.3.1.8
   D-Mannose 6-phosphate <=> D-Fructose 6-phosphate  (cytosol)
   Genes: BE19_RS12145 or BE19_RS14420 or BE19_RS12055 or WP_001170658.1

10. sorbitol-6-phosphate dehydrogenase (SBTPD), EC 1.1.1.140
   Nicotinamide adenine dinucleotide + D-Sorbitol 6-phosphate <=> D-Fructose 6-phosphate + proton + Nicotinamide adenine dinucleotide - reduced  (cytosol)
   Genes: (BE19_RS01870 or WP_001195421.1 or BE19_RS08710) or (BE19_RS01870 or BE19_RS08710 or WP_001195421.1)

11. Ketohexokinase (KHK), EC 2.7.1.3
   ATP + D-Fructose => ADP + D-Fructose 1-phosphate + proton  (cytosol)
   Genes: BE19_RS02680

12. D-Fructose 1-Phosphate D-Glyceraldehyde-3-Phosphate-Lyase (FBA2), EC 4.1.2.13
   D-Fructose 1-phosphate <=> Dihydroxyacetone phosphate + D-Glyceraldehyde  (cytosol)
   Genes: (BE19_RS07590 or BE19_RS30475) or WP_000440775.1

13. L-fuculose 1-phosphate aldolase (FCLPA), EC 4.1.2.17
   L-Fuculose 1-phosphate <=> Dihydroxyacetone phosphate + (S)-lactaldehyde  (cytosol)
   Genes: BE19_RS08235 or BE19_RS06610

14. Rhamnulose-1-phosphate aldolase (RMPA), EC 4.1.2.19
   L-Rhamnulose 1-phosphate <=> Dihydroxyacetone phosphate + (S)-lactaldehyde  (cytosol)
   Genes: BE19_RS02120 or WP_001179721.1

15. Triokinase (TRIOK), EC 2.7.1.28
   ATP + D-Glyceraldehyde => ADP + Glyceraldehyde 3-phosphate + proton  (cytosol)
   Genes: BE19_RS21690 or WP_000706350.1 or WP_001301934.1

16. alpha-D-mannosyl-3-phosphoglycerate phosphohydrolase (AMPGPH)
   2-(alpha-D-Mannosyl)-3-phosphoglycerate + Water <=> proton + 2(alpha-D-Mannosyl)-D-glycerate + hydrogenphosphate  (cytosol)
   Genes: WP_001303848.1

17. ATP:erythritol 4-phosphotransferase (ETLPT)
   ATP + Erythritol <=> ADP + D-Erythritol 4-phosphate  (cytosol)
   Genes: WP_000136788.1 or BE19_RS02005

18. Fructose-2, 6-Bisphosphate 2-Phosphatase (FBP26), EC 3.1.3.46
   beta-D-fructofuranose 2,6-bisphosphate(4-) + Water => D-Fructose 6-phosphate + hydrogenphosphate  (cytosol)
   Genes: BE19_RS21910

19. L-fucose isomerase (FCI), EC 5.3.1.25
   L-fucose <=> L-fuculose  (cytosol)
   Genes: BE19_RS08225 or WP_001033899.1

20. L-fuculokinase (FCLK), EC 2.7.1.51
   ATP + L-fuculose => ADP + L-Fuculose 1-phosphate + proton  (cytosol)
   Genes: BE19_RS08220 or WP_000808389.1

21. Fucokinase (FK), EC 2.7.1.52
   ATP + L-fucose => ADP + L-Fucose 1-phosphate + proton  (cytosol)
   Genes: WP_000091263.1 or BE19_RS11345

22. Hexokinase (D-Mannose:ATP) (HEX4), EC 2.7.1.1, 2.7.1.7
   ATP + D-Mannose => ADP + proton + D-Mannose 6-phosphate  (cytosol)

23. Phosphomannomutase (PMANM), EC 5.4.2.8
   D-Mannose 1-phosphate <=> D-Mannose 6-phosphate  (cytosol)
   Genes: BE19_RS12060 or BE19_RS12150

24. Mannose-1-Phosphate Guanylyltransferase (GDP) (MAN1PT2), EC 2.7.7.22
   GDP + proton + D-Mannose 1-phosphate => GDP-alpha-D-mannose(2-) + hydrogenphosphate  (cytosol)
   Genes: (BE19_RS12055 or BE19_RS12145) or (BE19_RS12055 or BE19_RS12145)

25. GDP-D-Mannose Dehydratase (GMAND), EC 4.2.1.47
   GDP-alpha-D-mannose(2-) => GDP-4-dehydro-6-deoxy-alpha-D-mannose(2-) + Water  (cytosol)
   Genes: BE19_RS12130 or WP_000048190.1 or WP_000169624.1 or BE19_RS12035

26. GDP-L-Fucose Synthase (GFUCS), EC 1.1.1.271
   GDP-4-dehydro-6-deoxy-alpha-D-mannose(2-) + proton + Nicotinamide adenine dinucleotide phosphate - reduced => GDP-L-fucose(2-) + Nicotinamide adenine dinucleotide phosphate  (cytosol)
   Genes: BE19_RS12040 or BE19_RS12135

27. Alpha-galactosidase (EC 3.2.1.22) (MANA4)
   Water + mannotriose (beta-1,4) <=> D-Galactose + Melibiose  (cytosol)
   Genes: BE19_RS01355

28. mannitol 1 phosphatase (MNLP)
   Water + D-Mannitol 1-phosphate => D-Mannitol + hydrogenphosphate  (cytosol)
   Genes: BE19_RS18835

29. L-rhamnose isomerase (RMI), EC 5.3.1.14
   L-Rhamnose <=> L-Rhamnulose  (cytosol)
   Genes: (BE19_RS02115 or WP_001301857.1) or (BE19_RS02115 or WP_001301857.1)

30. rhamnulokinase (RMK), EC 2.7.1.5
   ATP + L-Rhamnulose => ADP + proton + L-Rhamnulose 1-phosphate  (cytosol)
   Genes: WP_000144081.1 or BE19_RS02110

31. salicylaldehyde:NAD+ oxidoreductase (SCALDOR)
   Water + Nicotinamide adenine dinucleotide + Salicylaldehyde <=> 2 proton + Nicotinamide adenine dinucleotide - reduced + Salicylic acid, o-Hydroxybenzoic acid  (cytosol)
   Genes: BE19_RS05415 or WP_000799956.1

32. L-sorbose 1-phosphate reductase (SRBL1PR), EC 1.1.1.-
   Nicotinamide adenine dinucleotide phosphate - reduced + L-Sorbose 1-phosphate <=> Nicotinamide adenine dinucleotide phosphate + D-Sorbitol 6-phosphate  (cytosol)
   Genes: BE19_RS01895 or WP_000858545.1

33. Xylitol:NADP+ oxidoreductase (XYLOR), EC 1.1.1.179
   Nicotinamide adenine dinucleotide phosphate + xylitol <=> proton + Nicotinamide adenine dinucleotide phosphate - reduced + aldehydo-D-xylose  (cytosol)
   Genes: WP_001186359.1

Genes: WP_000621641.1, WP_001300603.1, BE19_RS03305, WP_001186359.1, WP_001303848.1, WP_001302045.1, WP_000136788.1, BE19_RS02005, BE19_RS07590, BE19_RS30475, WP_000440775.1, BE19_RS21910, BE19_RS08225, WP_001033899.1, BE19_RS08220, WP_000808389.1, BE19_RS08235, BE19_RS06610, WP_000091263.1, BE19_RS11345, BE19_RS12040, BE19_RS12135, BE19_RS12130, WP_000048190.1, WP_000169624.1, BE19_RS12035, BE19_RS02680, WP_000645404.1, WP_071525045.1, BE19_RS04250, BE19_RS12055, BE19_RS12145, BE19_RS14420, WP_001170658.1, BE19_RS01355, BE19_RS18835, BE19_RS12060, BE19_RS12150, BE19_RS02115, WP_001301857.1, WP_000144081.1, BE19_RS02110, BE19_RS02120, WP_001179721.1, BE19_RS01870, WP_001195421.1, BE19_RS08710, BE19_RS05415, WP_000799956.1, BE19_RS01895, WP_000858545.1, BE19_RS21690, WP_000706350.1, WP_001301934.1, BE19_RS04375, WP_001149589.1, BE19_RS01845, WP_000789986.1